Pathway: Glycerophospholipid metabolism - Streptococcus dysgalactiae subsp. equisimilis 167
KEGG pathway sdq00564
Organism: Streptococcus dysgalactiae subsp. equisimilis 167 (Prokaryotes > Bacteria > Bacilli > Streptococcus)
The steps and any description are KEGG's general ones. This genome's genes are matched to them by orthology.
Class: Metabolism > Lipid metabolism

[Reactions]
- Phosphatidate => CDP-diacylglycerol. CTP + Phosphatidate <=> Diphosphate + CDP-diacylglycerol (R01799, EC 2.7.7.41). Catalysed by phosphatidate cytidylyltransferase: SDSE167_0251.
- 1,2-Diacyl-sn-glycerol => Phosphatidate. ATP + 1,2-Diacyl-sn-glycerol <=> ADP + Phosphatidate (R02240, EC 2.7.1.107). Catalysed by diacylglycerol kinase (ATP): SDSE167_0777.
- sn-Glycero-3-phosphocholine => sn-Glycerol 3-phosphate + Choline. sn-Glycero-3-phosphocholine + H2O <=> Choline + sn-Glycerol 3-phosphate (R01030, EC 3.1.4.46). Catalysed by glycerophosphoryl diester phosphodiesterase: SDSE167_0869.
- sn-Glycerol 3-phosphate <=> Glycerone phosphate. sn-Glycerol 3-phosphate + NAD+ <=> Glycerone phosphate + NADH + H+ (R00842, EC 1.1.1.94). Catalysed by glycerol-3-phosphate dehydrogenase (NAD(P)+): gpsA (SDSE167_2051).
- 1-Acyl-sn-glycerol 3-phosphate => Phosphatidate. Phosphatidate + CoA <=> 1-Acyl-sn-glycerol 3-phosphate + Acyl-CoA (R02241, EC 2.3.1.51). Catalysed by 1-acyl-sn-glycerol-3-phosphate acyltransferase: SDSE167_1557.
- sn-Glycerol 3-phosphate <=> Glycerone phosphate. sn-Glycerol 3-phosphate + NADP+ <=> Glycerone phosphate + NADPH + H+ (R00844, EC 1.1.1.94). Catalysed by glycerol-3-phosphate dehydrogenase (NAD(P)+): gpsA.
- sn-Glycerol 3-phosphate <=> Glycerone phosphate. sn-Glycerol 3-phosphate + Oxygen <=> Glycerone phosphate + Hydrogen peroxide (R00846, EC 1.1.3.21). Catalysed by alpha-glycerophosphate oxidase: glpO (SDSE167_1801), SDSE167_1802.
- sn-Glycerol 3-phosphate => 1-Acyl-sn-glycerol 3-phosphate. Acyl phosphate + sn-Glycerol 3-phosphate <=> 1-Acyl-sn-glycerol 3-phosphate + Orthophosphate (R12241, EC 2.3.1.275). Catalysed by acyl phosphate:glycerol-3-phosphate acyltransferase: plsY (SDSE167_1229).
- sn-Glycero-3-phosphoethanolamine => Ethanolamine + sn-Glycerol 3-phosphate. sn-Glycero-3-phosphoethanolamine + H2O <=> Ethanolamine + sn-Glycerol 3-phosphate (R01470, EC 3.1.4.46). Catalysed by glycerophosphoryl diester phosphodiesterase: SDSE167_0869.
- CDP-diacylglycerol => Phosphatidylglycerophosphate. CDP-diacylglycerol + sn-Glycerol 3-phosphate <=> CMP + Phosphatidylglycerophosphate (R01801, EC 2.7.8.5). Catalysed by CDP-diacylglycerol---glycerol-3-phosphate 3-phosphatidyltransferase: pgsA (SDSE167_2272).
- Phosphatidylglycerol => Cardiolipin. 2 Phosphatidylglycerol <=> Cardiolipin + Glycerol (R07390, EC 2.7.8.-). Catalysed by cardiolipin synthase A/B: SDSE167_1127.
